# Arginine biosynthesis - Helicobacter pylori oki128
KEGG pathway hpyd00220
Organism: Helicobacter pylori oki128 (Prokaryotes > Bacteria > Campylobacterota > Helicobacter)
Derived from the reference map by orthology, which does not show that the pathway is active here.
Class: Metabolism > Amino acid metabolism

Reactions
* Ammonia => L-Glutamine. ATP + L-Glutamate + Ammonia <=> ADP + Orthophosphate + L-Glutamine (R00253, EC 6.3.1.2). Catalysed by glutamine synthetase: glnA (HPOKI128_02560).
* L-Glutamine => Carbamoyl phosphate. 2 ATP + L-Glutamine + HCO3- + H2O <=> 2 ADP + Orthophosphate + L-Glutamate + Carbamoyl phosphate (R00575, EC 6.3.5.5). Catalysed by carbamoyl-phosphate synthase large subunit: HPOKI128_04400; carbamoyl-phosphate synthase small subunit: HPOKI128_05950.
* L-Arginine => L-Ornithine + Urea. L-Arginine + H2O <=> L-Ornithine + Urea (R00551, EC 3.5.3.1). Catalysed by arginase: HPOKI128_06280.
* L-Glutamate <=> Ammonia. L-Glutamate + NADP+ + H2O <=> 2-Oxoglutarate + Ammonia + NADPH + H+ (R00248, EC 1.4.1.4). Catalysed by glutamate dehydrogenase (NADP+): HPOKI128_05055.
* L-Glutamine => Ammonia. L-Glutamine + H2O <=> L-Glutamate + Ammonia (R00256, EC 6.3.5.5). Catalysed by carbamoyl-phosphate synthase large subunit: HPOKI128_04400; carbamoyl-phosphate synthase small subunit: HPOKI128_05950.
* Urea => Ammonia + HCO3-. Urea + 2 H2O <=> HCO3- + 2 Ammonia (R13420, EC 3.5.1.5). Catalysed by urease subunit alpha: HPOKI128_00415; urease subunit gamma/beta: HPOKI128_00420.
* 2-Oxoglutarate => L-Glutamate. L-Aspartate + 2-Oxoglutarate <=> Oxaloacetate + L-Glutamate (R00355, EC 2.6.1.1). Catalysed by aspartate aminotransferase: HPOKI128_03195.
